One subsystem of Diaphorobacter-nitroreducens (paromita98/RECONSTRUCTION-OF-GENOME-SCALE-METABOLIC-MODEL), a genome-scale metabolic model of Diaphorobacter nitroreducens: 3 reactions and 2 genes.

- Glucose-1-phosphate + TTP <-> PPi + dTDPglucose in the cytosol. dTTP:alpha-D-glucose-1-phosphate thymidylyltransferase (EC 2.7.7.24), encoded by NZ_CP016278_1_2671115_2670252.
- dTDPglucose -> H2O + dTDP-4-oxo-6-deoxy-D-glucose in the cytosol. dTDPglucose 4,6-hydro-lyase (EC 4.2.1.46), encoded by NZ_CP016278_1_2673096_2672071.
- dTDP-4-oxo-6-deoxy-D-glucose <-> dTDP-4-oxo-L-rhamnose in the cytosol. dTDP-4-dehydro-6-deoxy-D-glucose 3,5-epimerase (EC 5.1.3.13), no gene assigned.

Genes: NZ_CP016278_1_2671115_2670252, NZ_CP016278_1_2673096_2672071

Subsystem: dTDP-sibirosamine biosynthesis